One subsystem of AGORA2 Enterococcus faecalis UAA902, a genome-scale metabolic model of Enterococcus faecalis UAA902, version 2.01: 70 reactions and 35 genes.

1. 2,3-Cyclic UMP 3-nucleotidohydrolase, EC 3.1.4.16
   2,3-cyclic UMP(1-) + H2O => 3-UMP(2-) + H+  (cytosol)
   Genes: SCG_RS15405 or SCG_RS03885

2. 2,3-Cyclic CMP 3-nucleotidohydrolase, EC 3.1.4.16
   2,3-Cyclic CMP + H2O => 3-cmp + H+  (cytosol)
   Genes: SCG_RS15405 or SCG_RS03885

3. 2,3-Cyclic AMP 3-nucleotidohydrolase, EC 3.1.4.16
   2,3-Cyclic AMP + H2O => 3-AMP(2-) + H+  (cytosol)
   Genes: SCG_RS15405 or SCG_RS03885

4. 2,3-Cyclic GMP 3-nucleotidohydrolase, EC 3.1.4.16
   2,3-Cyclic GMP + H2O => 3-GMP + H+  (cytosol)
   Genes: SCG_RS15405 or SCG_RS03885

5. Adenylate Kinase, EC 2.7.4.3
   AMP + ATP <=> 2 ADP  (cytosol)
   Genes: 1157371.3.238_17.peg

6. adenylate kinase (Inorganic triphosphate), EC 2.7.4.3
   AMP + triphosphate(5-) <=> ADP + Diphosphate  (cytosol)
   Genes: SCG_RS04475

7. Adentylate Kinase (GTP), EC 2.7.4.10, 2.7.4.4
   AMP + GTP <=> ADP + GDP  (cytosol)
   Genes: 1157371.3.238_17.peg

8. Adenylate Cyclase, EC 4.6.1.1
   ATP => 3,5-cyclic AMP(1-) + Diphosphate  (cytosol)
   Genes: SCG_RS14535 or SCG_RS14535

9. ADPribose Diphosphatase, EC 3.6.1.13
   ADPribose + H2O => AMP + 2 H+ + alpha-D-Ribose 5-phosphate  (cytosol)
   Genes: SCG_RS14650

10. 3, 5-Bisphosphate Nucleotidase, EC 3.1.3.7, 3.1.3.97
   H2O + adenosine 3,5-bismonophosphate(4-) => AMP + phosphate  (cytosol)

11. ATPcytidine 5-Phosphotransferase, EC 2.7.1.213, 2.7.1.48
   ATP + Cytidine => ADP + CMP + H+  (cytosol)
   Genes: SCG_RS06515

12. cytidine kinase (GTP), EC 2.7.1.213, 2.7.1.48
   Cytidine + GTP => CMP + GDP + H+  (cytosol)
   Genes: SCG_RS06515

13. Cytidylate Kinase (CMP), EC 2.7.4.14, 2.7.4.25
   ATP + CMP <=> ADP + CDP  (cytosol)
   Genes: SCG_RS10675

14. adenylate kinase (CTP)
   AMP + CTP <=> ADP + CDP  (cytosol)
   Genes: 1157371.3.238_17.peg

15. Nucleoside-Diphosphate Kinase (ATP:CDP), EC 2.7.4.6
   ATP + CDP <=> ADP + CTP  (cytosol)
   Genes: SCG_RS07855

16. ribonucleoside-triphosphate reductase (CTP), EC 1.17.4.2
   CTP + Reduced thioredoxin => dCTP + H2O + Oxidized thioredoxin  (cytosol)
   Genes: SCG_RS14915

17. adenylate kinase (dCTP)
   AMP + dCTP <=> ADP + dCDP  (cytosol)
   Genes: 1157371.3.238_17.peg

18. Cytidylate Kinase (dCMP), EC 2.7.4.13, 2.7.4.14, 2.7.4.25
   ATP + dCMP <=> ADP + dCDP  (cytosol)
   Genes: SCG_RS10675

19. Nucleoside-Diphosphate Kinase (ATP:dCDP), EC 2.7.4.6
   ATP + dCDP <=> ADP + dCTP  (cytosol)
   Genes: SCG_RS07855

20. Ribonucleoside-Diphosphate Reductase (CDP), EC 1.17.4.1
   CDP + Reduced thioredoxin => dCDP + H2O + Oxidized thioredoxin  (cytosol)
   Genes: SCG_RS05470 and (SCG_RS10385 or SCG_RS05480) and SCG_RS05475

21. Deoxyuridine Kinase (ATP:Deoxyuridine), EC 2.7.1.145, 2.7.1.21
   ATP + Deoxyuridine => ADP + dUMP + H+  (cytosol)
   Genes: SCG_RS14000

22. Thymidylate Synthase, EC 2.1.1.45
   dUMP + 5,10-Methylenetetrahydrofolate => 7,8-Dihydrofolate + dTMP  (cytosol)
   Genes: 1157371.3.1474_20.peg

23. DTMP Kinase, EC 2.7.4.12, 2.7.4.13, 2.7.4.9
   ATP + dTMP => ADP + dTDP  (cytosol)
   Genes: SCG_RS14965

24. adenylate kinase (dTTP)
   AMP + dTTP <=> ADP + dTDP  (cytosol)
   Genes: 1157371.3.238_17.peg

25. Nucleoside-Diphosphate Kinase (ATP:dTDP), EC 2.7.4.6
   ATP + dTDP <=> ADP + dTTP  (cytosol)
   Genes: SCG_RS07855

26. Deoxyuridine Phosphorylase, EC 2.4.2.1, 2.4.2.2, 2.4.2.3, 2.4.2.4
   Deoxyuridine + phosphate <=> 2-Deoxy-D-ribose 1-phosphate + uracil  (cytosol)
   Genes: (SCG_RS04285 or SCG_RS04290) or SCG_RS04235

27. Inosine hydrolase, EC 3.2.2.8
   H2O + Inosine => Hypoxanthine + D-ribose  (cytosol)
   Genes: SCG_RS12240

28. hypoxanthine dehydrogenase, EC 1.17.1.4
   H2O + Hypoxanthine + NAD+ => H+ + NADH + Xanthine  (cytosol)
   Genes: SCG_RS14070 or SCG_RS14070

29. Purine-Nucleoside Phosphorylase (Xanthosine), EC 2.4.2.-, 2.4.2.1
   phosphate + xanthosine <=> alpha-D-Ribose 1-phosphate + Xanthine  (cytosol)
   Genes: SCG_RS04285 or SCG_RS04290

30. Purine-Nucleoside Phosphorylase (Adenosine), EC 2.4.2.1
   Adenosine + phosphate <=> Adenine + alpha-D-Ribose 1-phosphate  (cytosol)
   Genes: SCG_RS04285 or SCG_RS04290

31. adenine deaminase, EC 3.5.4.2
   Adenine + H2O + H+ => Hypoxanthine + Ammonium  (cytosol)
   Genes: SCG_RS09420

32. Nucleoside-Diphosphate Kinase (ATP:GDP), EC 2.7.4.6
   ATP + GDP <=> ADP + GTP  (cytosol)
   Genes: SCG_RS07855

33. Nucleoside-Diphosphate Kinase (ATP:UDP), EC 2.7.4.6
   ATP + UDP <=> ADP + UTP  (cytosol)
   Genes: 1157371.3.892_16.peg

34. CTP Synthase (NH3), EC 6.3.4.2
   ATP + Ammonium + UTP => ADP + CTP + 2 H+ + phosphate  (cytosol)
   Genes: SCG_RS09055

35. UTPcytidine 5-phosphotransferase, EC 2.7.1.48
   Cytidine + UTP => CMP + H+ + UDP  (cytosol)
   Genes: SCG_RS06515

36. ribonucleoside-triphosphate reductase (UTP), EC 1.17.4.2
   Reduced thioredoxin + UTP => dUTP + H2O + Oxidized thioredoxin  (cytosol)
   Genes: SCG_RS14915

37. adenylate kinase (dUTP)
   AMP + dUTP <=> ADP + dUDP  (cytosol)
   Genes: 1157371.3.238_17.peg

38. Nucleoside-Diphosphate Kinase (ATP:dUDP), EC 2.7.4.6
   ATP + dUDP <=> ADP + dUTP  (cytosol)
   Genes: SCG_RS07855

39. Uridine triphosphate:AMP phosphotransferase, EC 2.7.4.10
   AMP + UTP <=> ADP + UDP  (cytosol)
   Genes: 1157371.3.238_17.peg

40. 5-Nucleotidase (AMP), EC 3.1.3.5
   AMP + H2O => Adenosine + phosphate  (cytosol)
   Genes: SCG_RS03885

41. Ribonucleoside-Diphosphate Reductase (ADP), EC 1.17.4.1
   ADP + Reduced thioredoxin => dADP + H2O + Oxidized thioredoxin  (cytosol)
   Genes: SCG_RS05470 and SCG_RS05475 and (SCG_RS05480 or SCG_RS10385)

42. adenylate kinase (dATP)
   AMP + dATP <=> ADP + dADP  (cytosol)
   Genes: 1157371.3.238_17.peg

43. guanylate kinase (GMPdATP), EC 2.7.4.8
   dATP + GMP <=> dADP + GDP  (cytosol)
   Genes: SCG_RS14190 or SCG_RS16360

44. Nucleoside-Diphosphate Kinase (ATP:dADP), EC 2.7.4.6
   ATP + dADP <=> ADP + dATP  (cytosol)
   Genes: SCG_RS07855

45. ATP:AMP Phosphotransferase Ec:2.7.4.11
   ATP + dAMP(2-) <=> ADP + dADP  (cytosol)
   Genes: SCG_RS04475

46. Ribonucleoside-Diphosphate Reductase (GDP), EC 1.17.4.1
   GDP + Reduced thioredoxin => dGDP + H2O + Oxidized thioredoxin  (cytosol)
   Genes: (SCG_RS05480 or SCG_RS10385) and SCG_RS05475 and SCG_RS05470

47. adenylate kinase (dGTP)
   AMP + dGTP <=> ADP + dGDP  (cytosol)
   Genes: 1157371.3.238_17.peg

48. Deoxyguanylate Kinase (dGMP:ATP), EC 2.7.4.12, 2.7.4.13, 2.7.4.8
   ATP + dGMP <=> ADP + dGDP  (cytosol)
   Genes: SCG_RS14190 or SCG_RS16360

49. Nucleoside-Diphosphate Kinase (ATP:dGDP), EC 2.7.4.6
   ATP + dGDP <=> ADP + dGTP  (cytosol)
   Genes: SCG_RS07855

50. Ribonucleoside-Diphosphate Reductase (UDP), EC 1.17.4.1
   Reduced thioredoxin + UDP => dUDP + H2O + Oxidized thioredoxin  (cytosol)
   Genes: SCG_RS05470 and SCG_RS05475 and (SCG_RS10385 or SCG_RS05480)

51. ribonucleoside-triphosphate reductase (ATP), EC 1.17.4.2
   ATP + Reduced thioredoxin => dATP + H2O + Oxidized thioredoxin  (cytosol)
   Genes: SCG_RS14915

52. ribonucleoside-triphosphate reductase (GTP), EC 1.17.4.2
   GTP + Reduced thioredoxin => dGTP + H2O + Oxidized thioredoxin  (cytosol)
   Genes: SCG_RS14915

53. Thymidine Kinase (ATP:Thymidine), EC 2.7.1.145, 2.7.1.21
   ATP + Thymidine => ADP + dTMP + H+  (cytosol)
   Genes: SCG_RS14000

54. uridylate kinase (UMP), EC 2.7.4.22
   ATP + UMP => ADP + UDP  (cytosol)
   Genes: 1157371.3.1990_15.peg

55. Adenylosuccinate Synthase, EC 6.3.4.4
   L-aspartate + GTP + IMP => N6-(1,2-Dicarboxyethyl)-AMP + GDP + 2 H+ + phosphate  (cytosol)
   Genes: 1157371.3.78.peg

56. ITPcytidine 5-phosphotransferase, EC 2.7.4.14
   Cytidine + ITP(3-) => CMP + H+ + IDP(3-)  (cytosol)
   Genes: SCG_RS10675

57. Nucleoside-Diphosphate Kinase (ATP:IDP), EC 2.7.4.6
   ATP + IDP(3-) <=> ADP + ITP(3-)  (cytosol)
   Genes: SCG_RS07855

58. Deoxyadenosine Deaminase, EC 3.5.4.4
   2-deoxyadenosine + H2O + H+ => Deoxyinosine + Ammonium  (cytosol)
   Genes: SCG_RS04225

59. Deoxyadenosine Kinase, EC 2.7.1.145, 2.7.1.74, 2.7.1.76
   ATP + 2-deoxyadenosine => ADP + dAMP(2-) + H+  (cytosol)
   Genes: SCG_RS06160 and SCG_RS06160

60. 5-Nucleotidase (dAMP), EC 3.1.3.5, 3.1.3.89
   dAMP(2-) + H2O => 2-deoxyadenosine + phosphate  (cytosol)
   Genes: SCG_RS03885

61. Guanylate Kinase (GMP:ATP), EC 2.7.4.8
   ATP + GMP <=> ADP + GDP  (cytosol)
   Genes: SCG_RS14190 or SCG_RS16360

62. GMP Reductase, EC 1.7.1.7
   GMP + 2 H+ + NADPH => IMP + NADP+ + Ammonium  (cytosol)
   Genes: 1157371.3.2019.peg

63. IMP Dehydrogenase, EC 1.1.1.205
   H2O + IMP + NAD+ => H+ + NADH + Xanthosine 5-phosphate  (cytosol)
   Genes: 1157371.3.1771_19.peg or 1157371.3.182_19.peg

64. GMP Synthase, EC 6.3.5.2
   ATP + L-glutamine + H2O + Xanthosine 5-phosphate => AMP + L-glutamate + GMP + 2 H+ + Diphosphate  (cytosol)
   Genes: 1157371.3.4_17.peg

65. 5-Nucleotidase (GMP), EC 3.1.3.5
   GMP + H2O => Guanosine + phosphate  (cytosol)
   Genes: SCG_RS03885

66. Guanosine ribohydrolase, EC 3.2.2.1
   Guanosine + H2O => Guanine + D-ribose  (cytosol)
   Genes: SCG_RS12240

67. 5-Nucleotidase (XMP), EC 3.1.3.5
   H2O + Xanthosine 5-phosphate => phosphate + xanthosine  (cytosol)
   Genes: SCG_RS03885

68. Xanthosine hydrolase, EC 3.2.2.8
   H2O + xanthosine => D-ribose + Xanthine  (cytosol)
   Genes: SCG_RS12240

69. 5-Nucleotidase (dGMP), EC 3.1.3.5, 3.1.3.89
   dGMP + H2O => Deoxyguanosine + phosphate  (cytosol)
   Genes: SCG_RS03885

70. ATP:Deoxyguanosine 5-Phosphotransferase, EC 2.7.1.113
   ATP + Deoxyguanosine => ADP + dGMP + H+  (cytosol)
   Genes: SCG_RS06160 and SCG_RS06160

Subsystem: Nucleotide interconversion